Path2Models BMID000000142101: Amino sugar and nucleotide sugar metabolism
Organism: Chlamydia psittaci 01DC11
10 reactions and 8 genes.
The model assigns no subsystems; reactions are grouped by the KEGG pathway of their KEGG reaction, so a group may be only a fragment of its pathway. Arrows are two-way because the pipeline did not curate directions.

- alpha-D-mannose 1-phosphate(2-) <-> D-mannopyranose 6-phosphate(2-) in the intracellular. D-mannose 6-phosphate 1,6-phosphomutase (EC 5.4.2.8), encoded by CPS0A_0379.
- H(+) + ATP + alpha-D-glucose 1-phosphate(2-) <-> diphosphate(3-) + ADP-D-glucose in the intracellular. ATP:alpha-D-glucose-1-phosphate adenylyltransferase (EC 2.7.7.27), encoded by CPS0A_0154.
- H(+) + diphosphate(3-) + UDP-N-acetyl-alpha-D-glucosamine(2-) <-> H(+) + UTP (3-) + N-acetyl-alpha-D-glucosamine 1-phosphate(2-) in the intracellular. UTP:N-acetyl-alpha-D-glucosamine-1-phosphate uridylyltransferase (EC 2.7.7.23), encoded by CPS0A_0987.
- alpha-D-glucosamine 1-phosphate(1-) <-> 2-ammonio-2-deoxy-D-glucopyranose 6-phosphate(1-) in the intracellular. D-Glucosamine 1-phosphate 1,6-phosphomutase (EC 5.4.2.10, 5.4.2.2), encoded by CPS0A_0856.
- L-glutamine zwitterion + beta-D-fructofuranose 6-phosphate(2-) <-> 2-ammonio-2-deoxy-D-glucopyranose 6-phosphate(1-) + L-glutamate in the intracellular. L-glutamine:D-fructose-6-phosphate isomerase (deaminating) (EC 2.6.1.16), encoded by CPS0A_0855.
- H2O + 2-ammonio-2-deoxy-D-glucopyranose 6-phosphate(1-) <-> NH4(+) + beta-D-fructofuranose 6-phosphate(2-) in the intracellular. D-glucosamine-6-phosphate aminohydrolase (ketol isomerizing) (EC 3.5.99.6), encoded by CPS0A_0855.
- beta-D-fructofuranose 6-phosphate(2-) <-> alpha-D-glucose 6-phosphate(2-) in the intracellular. alpha-D-Glucose 6-phosphate ketol-isomerase (EC 5.3.1.9), encoded by CPS0A_0799.
- UDP-N-acetyl-alpha-D-glucosamine(2-) + phosphoenolpyruvate <-> UDP-N-acetyl-3-O-(1-carboxylatovinyl)-alpha-D-glucosamine + phosphate in the intracellular. Phosphoenolpyruvate:UDP-N-acetyl-D-glucosamine 1-carboxyvinyl-transferase (EC 2.5.1.7), encoded by CPS0A_0199.
- H(+) + NADH(2-) + UDP-N-acetyl-3-O-(1-carboxylatovinyl)-alpha-D-glucosamine <-> UDP-N-acetyl-alpha-D-muramate + NAD(+) in the intracellular. UDP-N-acetylmuramate:NADP+ oxidoreductase (EC 1.1.1.158), encoded by CPS0A_0839.
- H(+) + UDP-N-acetyl-3-O-(1-carboxylatovinyl)-alpha-D-glucosamine + NADPH <-> NADP(+) + UDP-N-acetyl-alpha-D-muramate in the intracellular. UDP-N-acetylmuramate:NADP+ oxidoreductase (EC 1.1.1.158), encoded by CPS0A_0839.

Genes: CPS0A_0799, CPS0A_0379, CPS0A_0154, CPS0A_0987, CPS0A_0856, CPS0A_0855, CPS0A_0199, CPS0A_0839